# Fatty acid metabolism - Marinobacterium rhizophilum
KEGG pathway mrz01212
Organism: Marinobacterium rhizophilum (Prokaryotes > Bacteria > other Gammaproteobacteria > Marinobacterium)
The steps and any description are KEGG's general ones. This genome's genes are matched to them by orthology.
Only part of this genome's gene assignments is listed here.
Class: Pathway map

Fatty acid biosynthesis, elongation (module M00083, complete in this genome)
(1) Acetyl-[acyl-carrier protein] + Malonyl-[acyl-carrier protein] => Acetoacetyl-[acp]. Acetyl-[acyl-carrier protein] + Malonyl-[acyl-carrier protein] <=> Acetoacetyl-[acp] + CO2 + Acyl-carrier protein (R04355, EC 2.3.1.179, 2.3.1.41). Catalysed by 3-oxoacyl-[acyl-carrier-protein] synthase I: fabB (KDW95_17735); 3-oxoacyl-[acyl-carrier-protein] synthase II: fabF (KDW95_07670).
(2) Acetoacetyl-[acp] => (3R)-3-Hydroxybutanoyl-[acyl-carrier protein]. (3R)-3-Hydroxybutanoyl-[acyl-carrier protein] + NADP+ <=> Acetoacetyl-[acp] + NADPH + H+ (R04533, EC 1.1.1.100). Catalysed by 3-oxoacyl-[acyl-carrier protein] reductase: KDW95_00305, KDW95_01175, fabG (KDW95_07680), KDW95_09510, KDW95_10205, KDW95_14090, KDW95_14130.
(3) (3R)-3-Hydroxybutanoyl-[acyl-carrier protein] => But-2-enoyl-[acyl-carrier protein]. (3R)-3-Hydroxybutanoyl-[acyl-carrier protein] <=> But-2-enoyl-[acyl-carrier protein] + H2O (R04428, EC 4.2.1.59). Catalysed by 3-hydroxyacyl-[acyl-carrier protein] dehydratase / trans-2-decenoyl-[acyl-carrier protein] isomerase: fabA (KDW95_17740); 3-hydroxyacyl-[acyl-carrier-protein] dehydratase: fabZ (KDW95_13375).
(4) But-2-enoyl-[acyl-carrier protein] => Butyryl-[acp]. Butyryl-[acp] + NAD+ <=> But-2-enoyl-[acyl-carrier protein] + NADH + H+ (R04429, EC 1.3.1.9). Catalysed by enoyl-[acyl-carrier protein] reductase I: fabI (KDW95_02550); enoyl-[acyl-carrier protein] reductase / trans-2-enoyl-CoA reductase (NAD+): KDW95_08795. Alternatively: Butyryl-[acp] + NADP+ <=> But-2-enoyl-[acyl-carrier protein] + NADPH + H+ (R04430, EC 1.3.1.10). Catalysed by enoyl-[acyl-carrier protein] reductase I: fabI.
(5) Butyryl-[acp] + Malonyl-[acyl-carrier protein] => 3-Oxohexanoyl-[acp]. Butyryl-[acp] + Malonyl-[acyl-carrier protein] <=> 3-Oxohexanoyl-[acp] + CO2 + Acyl-carrier protein (R04952, EC 2.3.1.179, 2.3.1.41). Catalysed by 3-oxoacyl-[acyl-carrier-protein] synthase I: fabB; 3-oxoacyl-[acyl-carrier-protein] synthase II: fabF.
(6) 3-Oxohexanoyl-[acp] => (3R)-3-Hydroxyhexanoyl-[acyl-carrier protein]. (3R)-3-Hydroxyhexanoyl-[acyl-carrier protein] + NADP+ <=> 3-Oxohexanoyl-[acp] + NADPH + H+ (R04953, EC 1.1.1.100). Catalysed by 3-oxoacyl-[acyl-carrier protein] reductase: KDW95_00305, KDW95_01175, fabG, KDW95_09510, KDW95_10205, KDW95_14090, KDW95_14130.
(7) (3R)-3-Hydroxyhexanoyl-[acyl-carrier protein] => trans-Hex-2-enoyl-[acp]. (3R)-3-Hydroxyhexanoyl-[acyl-carrier protein] <=> trans-Hex-2-enoyl-[acp] + H2O (R04954, EC 4.2.1.59). Catalysed by 3-hydroxyacyl-[acyl-carrier protein] dehydratase / trans-2-decenoyl-[acyl-carrier protein] isomerase: fabA; 3-hydroxyacyl-[acyl-carrier-protein] dehydratase: fabZ.
(8) trans-Hex-2-enoyl-[acp] => Hexanoyl-[acp]. Hexanoyl-[acp] + NAD+ <=> trans-Hex-2-enoyl-[acp] + NADH + H+ (R04955, EC 1.3.1.9). Catalysed by enoyl-[acyl-carrier protein] reductase I: fabI; enoyl-[acyl-carrier protein] reductase / trans-2-enoyl-CoA reductase (NAD+): KDW95_08795. Alternatively: Hexanoyl-[acp] + NADP+ <=> trans-Hex-2-enoyl-[acp] + NADPH + H+ (R04956, EC 1.3.1.10). Catalysed by enoyl-[acyl-carrier protein] reductase I: fabI.
(9) Hexanoyl-[acp] + Malonyl-[acyl-carrier protein] => 3-Oxooctanoyl-[acp]. Hexanoyl-[acp] + Malonyl-[acyl-carrier protein] <=> 3-Oxooctanoyl-[acp] + CO2 + Acyl-carrier protein (R04957, EC 2.3.1.179, 2.3.1.41). Catalysed by 3-oxoacyl-[acyl-carrier-protein] synthase I: fabB; 3-oxoacyl-[acyl-carrier-protein] synthase II: fabF.
(10) 3-Oxooctanoyl-[acp] => (3R)-3-Hydroxyoctanoyl-[acyl-carrier protein]. (3R)-3-Hydroxyoctanoyl-[acyl-carrier protein] + NADP+ <=> 3-Oxooctanoyl-[acp] + NADPH + H+ (R04536, EC 1.1.1.100). Catalysed by 3-oxoacyl-[acyl-carrier protein] reductase: KDW95_00305, KDW95_01175, fabG, KDW95_09510, KDW95_10205, KDW95_14090, KDW95_14130.
(11) (3R)-3-Hydroxyoctanoyl-[acyl-carrier protein] => trans-Oct-2-enoyl-[acp]. (3R)-3-Hydroxyoctanoyl-[acyl-carrier protein] <=> trans-Oct-2-enoyl-[acp] + H2O (R04537, EC 4.2.1.59). Catalysed by 3-hydroxyacyl-[acyl-carrier protein] dehydratase / trans-2-decenoyl-[acyl-carrier protein] isomerase: fabA; 3-hydroxyacyl-[acyl-carrier-protein] dehydratase: fabZ.
(12) trans-Oct-2-enoyl-[acp] => Octanoyl-[acp]. Octanoyl-[acp] + NAD+ <=> trans-Oct-2-enoyl-[acp] + NADH + H+ (R04958, EC 1.3.1.9). Catalysed by enoyl-[acyl-carrier protein] reductase I: fabI; enoyl-[acyl-carrier protein] reductase / trans-2-enoyl-CoA reductase (NAD+): KDW95_08795. Alternatively: Octanoyl-[acp] + NADP+ <=> trans-Oct-2-enoyl-[acp] + NADPH + H+ (R04959, EC 1.3.1.10). Catalysed by enoyl-[acyl-carrier protein] reductase I: fabI.
(13) Octanoyl-[acp] + Malonyl-[acyl-carrier protein] => 3-Oxodecanoyl-[acp]. Octanoyl-[acp] + Malonyl-[acyl-carrier protein] <=> 3-Oxodecanoyl-[acp] + CO2 + Acyl-carrier protein (R04960, EC 2.3.1.179, 2.3.1.41). Catalysed by 3-oxoacyl-[acyl-carrier-protein] synthase I: fabB; 3-oxoacyl-[acyl-carrier-protein] synthase II: fabF.
(14) 3-Oxodecanoyl-[acp] => (3R)-3-Hydroxydecanoyl-[acyl-carrier protein]. (3R)-3-Hydroxydecanoyl-[acyl-carrier protein] + NADP+ <=> 3-Oxodecanoyl-[acp] + NADPH (R04534, EC 1.1.1.100). Catalysed by 3-oxoacyl-[acyl-carrier protein] reductase: KDW95_00305, KDW95_01175, fabG, KDW95_09510, KDW95_10205, KDW95_14090, KDW95_14130.
(15) (3R)-3-Hydroxydecanoyl-[acyl-carrier protein] => trans-Dec-2-enoyl-[acp]. (3R)-3-Hydroxydecanoyl-[acyl-carrier protein] <=> trans-Dec-2-enoyl-[acp] + H2O (R04535, EC 4.2.1.59). Catalysed by 3-hydroxyacyl-[acyl-carrier protein] dehydratase / trans-2-decenoyl-[acyl-carrier protein] isomerase: fabA; 3-hydroxyacyl-[acyl-carrier-protein] dehydratase: fabZ.
(16) trans-Dec-2-enoyl-[acp] => Decanoyl-[acp]. Decanoyl-[acp] + NAD+ <=> trans-Dec-2-enoyl-[acp] + NADH + H+ (R04961, EC 1.3.1.9). Catalysed by enoyl-[acyl-carrier protein] reductase I: fabI; enoyl-[acyl-carrier protein] reductase / trans-2-enoyl-CoA reductase (NAD+): KDW95_08795. Alternatively: Decanoyl-[acp] + NADP+ <=> trans-Dec-2-enoyl-[acp] + NADPH + H+ (R04962, EC 1.3.1.10). Catalysed by enoyl-[acyl-carrier protein] reductase I: fabI.
(17) Decanoyl-[acp] + Malonyl-[acyl-carrier protein] => 3-Oxododecanoyl-[acp]. Decanoyl-[acp] + Malonyl-[acyl-carrier protein] <=> 3-Oxododecanoyl-[acp] + CO2 + Acyl-carrier protein (R04963, EC 2.3.1.179, 2.3.1.41). Catalysed by 3-oxoacyl-[acyl-carrier-protein] synthase I: fabB; 3-oxoacyl-[acyl-carrier-protein] synthase II: fabF.
(18) 3-Oxododecanoyl-[acp] => (3R)-3-Hydroxydodecanoyl-[acyl-carrier protein]. (3R)-3-Hydroxydodecanoyl-[acyl-carrier protein] + NADP+ <=> 3-Oxododecanoyl-[acp] + NADPH + H+ (R04964, EC 1.1.1.100). Catalysed by 3-oxoacyl-[acyl-carrier protein] reductase: KDW95_00305, KDW95_01175, fabG, KDW95_09510, KDW95_10205, KDW95_14090, KDW95_14130.
(19) (3R)-3-Hydroxydodecanoyl-[acyl-carrier protein] => trans-Dodec-2-enoyl-[acp]. (3R)-3-Hydroxydodecanoyl-[acyl-carrier protein] <=> trans-Dodec-2-enoyl-[acp] + H2O (R04965, EC 4.2.1.59). Catalysed by 3-hydroxyacyl-[acyl-carrier protein] dehydratase / trans-2-decenoyl-[acyl-carrier protein] isomerase: fabA; 3-hydroxyacyl-[acyl-carrier-protein] dehydratase: fabZ.
(20) trans-Dodec-2-enoyl-[acp] => Dodecanoyl-[acyl-carrier protein]. Dodecanoyl-[acyl-carrier protein] + NAD+ <=> trans-Dodec-2-enoyl-[acp] + NADH + H+ (R04724, EC 1.3.1.9). Catalysed by enoyl-[acyl-carrier protein] reductase I: fabI; enoyl-[acyl-carrier protein] reductase / trans-2-enoyl-CoA reductase (NAD+): KDW95_08795. Alternatively: Dodecanoyl-[acyl-carrier protein] + NADP+ <=> trans-Dodec-2-enoyl-[acp] + NADPH + H+ (R04725, EC 1.3.1.10). Catalysed by enoyl-[acyl-carrier protein] reductase I: fabI.
(21) Dodecanoyl-[acyl-carrier protein] + Malonyl-[acyl-carrier protein] => 3-Oxotetradecanoyl-[acp]. Dodecanoyl-[acyl-carrier protein] + Malonyl-[acyl-carrier protein] <=> 3-Oxotetradecanoyl-[acp] + CO2 + Acyl-carrier protein (R04726, EC 2.3.1.179, 2.3.1.41). Catalysed by 3-oxoacyl-[acyl-carrier-protein] synthase I: fabB; 3-oxoacyl-[acyl-carrier-protein] synthase II: fabF.
(22) 3-Oxotetradecanoyl-[acp] => (3R)-3-Hydroxytetradecanoyl-[acyl-carrier protein]. (3R)-3-Hydroxytetradecanoyl-[acyl-carrier protein] + NADP+ <=> 3-Oxotetradecanoyl-[acp] + NADPH + H+ (R04566, EC 1.1.1.100). Catalysed by 3-oxoacyl-[acyl-carrier protein] reductase: KDW95_00305, KDW95_01175, fabG, KDW95_09510, KDW95_10205, KDW95_14090, KDW95_14130.
(23) (3R)-3-Hydroxytetradecanoyl-[acyl-carrier protein] => trans-Tetradec-2-enoyl-[acp]. (3R)-3-Hydroxytetradecanoyl-[acyl-carrier protein] <=> trans-Tetradec-2-enoyl-[acp] + H2O (R04568, EC 4.2.1.59). Catalysed by 3-hydroxyacyl-[acyl-carrier protein] dehydratase / trans-2-decenoyl-[acyl-carrier protein] isomerase: fabA; 3-hydroxyacyl-[acyl-carrier-protein] dehydratase: fabZ.
(24) trans-Tetradec-2-enoyl-[acp] => Tetradecanoyl-[acp]. Tetradecanoyl-[acp] + NAD+ <=> trans-Tetradec-2-enoyl-[acp] + NADH + H+ (R04966, EC 1.3.1.9). Catalysed by enoyl-[acyl-carrier protein] reductase I: fabI; enoyl-[acyl-carrier protein] reductase / trans-2-enoyl-CoA reductase (NAD+): KDW95_08795. Alternatively: Tetradecanoyl-[acp] + NADP+ <=> trans-Tetradec-2-enoyl-[acp] + NADPH + H+ (R04967, EC 1.3.1.10). Catalysed by enoyl-[acyl-carrier protein] reductase I: fabI.
(25) Tetradecanoyl-[acp] + Malonyl-[acyl-carrier protein] => 3-Oxohexadecanoyl-[acp]. Tetradecanoyl-[acp] + Malonyl-[acyl-carrier protein] <=> 3-Oxohexadecanoyl-[acp] + CO2 + Acyl-carrier protein (R04968, EC 2.3.1.179, 2.3.1.41). Catalysed by 3-oxoacyl-[acyl-carrier-protein] synthase I: fabB; 3-oxoacyl-[acyl-carrier-protein] synthase II: fabF.
(26) 3-Oxohexadecanoyl-[acp] => (3R)-3-Hydroxypalmitoyl-[acyl-carrier protein]. (3R)-3-Hydroxypalmitoyl-[acyl-carrier protein] + NADP+ <=> 3-Oxohexadecanoyl-[acp] + NADPH + H+ (R04543, EC 1.1.1.100). Catalysed by 3-oxoacyl-[acyl-carrier protein] reductase: KDW95_00305, KDW95_01175, fabG, KDW95_09510, KDW95_10205, KDW95_14090, KDW95_14130.
(27) (3R)-3-Hydroxypalmitoyl-[acyl-carrier protein] => trans-Hexadec-2-enoyl-[acp]. (3R)-3-Hydroxypalmitoyl-[acyl-carrier protein] <=> trans-Hexadec-2-enoyl-[acp] + H2O (R04544, EC 4.2.1.59). Catalysed by 3-hydroxyacyl-[acyl-carrier protein] dehydratase / trans-2-decenoyl-[acyl-carrier protein] isomerase: fabA; 3-hydroxyacyl-[acyl-carrier-protein] dehydratase: fabZ.
(28) trans-Hexadec-2-enoyl-[acp] => Hexadecanoyl-[acp]. Hexadecanoyl-[acp] + NAD+ <=> trans-Hexadec-2-enoyl-[acp] + NADH + H+ (R04969, EC 1.3.1.9). Catalysed by enoyl-[acyl-carrier protein] reductase I: fabI; enoyl-[acyl-carrier protein] reductase / trans-2-enoyl-CoA reductase (NAD+): KDW95_08795. Alternatively: Hexadecanoyl-[acp] + NADP+ <=> trans-Hexadec-2-enoyl-[acp] + NADPH + H+ (R04970, EC 1.3.1.10). Catalysed by enoyl-[acyl-carrier protein] reductase I: fabI.

beta-Oxidation (module M00087, complete in this genome)
(1) Palmitoyl-CoA => trans-Hexadec-2-enoyl-CoA. Reaction R01279.
(2) trans-Hexadec-2-enoyl-CoA <=> (S)-3-Hydroxyhexadecanoyl-CoA. (S)-3-Hydroxyhexadecanoyl-CoA <=> trans-Hexadec-2-enoyl-CoA + H2O (R04738, EC 4.2.1.17). Catalysed by enoyl-CoA hydratase: KDW95_00910, KDW95_19685; 3-hydroxyacyl-CoA dehydrogenase / enoyl-CoA hydratase / 3-hydroxybutyryl-CoA epimerase / enoyl-CoA isomerase: fadB (KDW95_03210), fadB (KDW95_12355).
(3) (S)-3-Hydroxyhexadecanoyl-CoA <=> 3-Oxopalmitoyl-CoA. (S)-3-Hydroxyhexadecanoyl-CoA + NAD+ <=> 3-Oxopalmitoyl-CoA + NADH + H+ (R04737, EC 1.1.1.35). Catalysed by 3-hydroxyacyl-CoA dehydrogenase / enoyl-CoA hydratase / 3-hydroxybutyryl-CoA epimerase / enoyl-CoA isomerase: fadB.
(4) 3-Oxopalmitoyl-CoA <=> Tetradecanoyl-CoA + Acetyl-CoA. Reaction R03991.
(5) Tetradecanoyl-CoA => trans-Tetradec-2-enoyl-CoA. Reaction R03990.
(6) trans-Tetradec-2-enoyl-CoA <=> (S)-3-Hydroxytetradecanoyl-CoA. (S)-3-Hydroxytetradecanoyl-CoA <=> trans-Tetradec-2-enoyl-CoA + H2O (R04740, EC 4.2.1.17). Catalysed by enoyl-CoA hydratase: KDW95_00910, KDW95_19685; 3-hydroxyacyl-CoA dehydrogenase / enoyl-CoA hydratase / 3-hydroxybutyryl-CoA epimerase / enoyl-CoA isomerase: fadB.
(7) (S)-3-Hydroxytetradecanoyl-CoA <=> 3-Oxotetradecanoyl-CoA. (S)-3-Hydroxytetradecanoyl-CoA + NAD+ <=> 3-Oxotetradecanoyl-CoA + NADH (R04739, EC 1.1.1.35). Catalysed by 3-hydroxyacyl-CoA dehydrogenase / enoyl-CoA hydratase / 3-hydroxybutyryl-CoA epimerase / enoyl-CoA isomerase: fadB.
(8) 3-Oxotetradecanoyl-CoA <=> Lauroyl-CoA + Acetyl-CoA. Reaction R03858.
(9) Lauroyl-CoA => 2-trans-Dodecenoyl-CoA. Reaction R03857.
(10) 2-trans-Dodecenoyl-CoA <=> (S)-3-Hydroxydodecanoyl-CoA. (S)-3-Hydroxydodecanoyl-CoA <=> 2-trans-Dodecenoyl-CoA + H2O (R04170, EC 4.2.1.17). Catalysed by enoyl-CoA hydratase: KDW95_00910, KDW95_19685; 3-hydroxyacyl-CoA dehydrogenase / enoyl-CoA hydratase / 3-hydroxybutyryl-CoA epimerase / enoyl-CoA isomerase: fadB.
(11) (S)-3-Hydroxydodecanoyl-CoA <=> 3-Oxododecanoyl-CoA. (S)-3-Hydroxydodecanoyl-CoA + NAD+ <=> 3-Oxododecanoyl-CoA + NADH + H+ (R04741, EC 1.1.1.35). Catalysed by 3-hydroxyacyl-CoA dehydrogenase / enoyl-CoA hydratase / 3-hydroxybutyryl-CoA epimerase / enoyl-CoA isomerase: fadB.
(12) 3-Oxododecanoyl-CoA <=> Decanoyl-CoA + Acetyl-CoA. Reaction R04742.
(13) Decanoyl-CoA => trans-Dec-2-enoyl-CoA. Reaction R04754.
(14) trans-Dec-2-enoyl-CoA <=> (S)-Hydroxydecanoyl-CoA. (S)-Hydroxydecanoyl-CoA <=> trans-Dec-2-enoyl-CoA + H2O (R04744, EC 4.2.1.17). Catalysed by enoyl-CoA hydratase: KDW95_00910, KDW95_19685; 3-hydroxyacyl-CoA dehydrogenase / enoyl-CoA hydratase / 3-hydroxybutyryl-CoA epimerase / enoyl-CoA isomerase: fadB.
(15) (S)-Hydroxydecanoyl-CoA <=> 3-Oxodecanoyl-CoA. Reaction R04743.
(16) 3-Oxodecanoyl-CoA <=> Octanoyl-CoA + Acetyl-CoA. Reaction R03778.
(17) Octanoyl-CoA => trans-Oct-2-enoyl-CoA. Reaction R03777.
(18) trans-Oct-2-enoyl-CoA <=> (S)-3-Hydroxyoctanoyl-CoA. (S)-3-Hydroxyoctanoyl-CoA <=> trans-Oct-2-enoyl-CoA + H2O (R04746, EC 4.2.1.17). Catalysed by enoyl-CoA hydratase: KDW95_00910, KDW95_19685; 3-hydroxyacyl-CoA dehydrogenase / enoyl-CoA hydratase / 3-hydroxybutyryl-CoA epimerase / enoyl-CoA isomerase: fadB.
(19) (S)-3-Hydroxyoctanoyl-CoA <=> 3-Oxooctanoyl-CoA. (S)-3-Hydroxyoctanoyl-CoA + NAD+ <=> 3-Oxooctanoyl-CoA + NADH + H+ (R04745, EC 1.1.1.35). Catalysed by 3-hydroxyacyl-CoA dehydrogenase / enoyl-CoA hydratase / 3-hydroxybutyryl-CoA epimerase / enoyl-CoA isomerase: fadB.
(20) 3-Oxooctanoyl-CoA <=> Hexanoyl-CoA + Acetyl-CoA. Reaction R04747.
(21) Hexanoyl-CoA => trans-Hex-2-enoyl-CoA. Reaction R04751.
(22) trans-Hex-2-enoyl-CoA <=> (S)-Hydroxyhexanoyl-CoA. (S)-Hydroxyhexanoyl-CoA <=> trans-Hex-2-enoyl-CoA + H2O (R04749, EC 4.2.1.17). Catalysed by enoyl-CoA hydratase: KDW95_00910, KDW95_19685; 3-hydroxyacyl-CoA dehydrogenase / enoyl-CoA hydratase / 3-hydroxybutyryl-CoA epimerase / enoyl-CoA isomerase: fadB.
(23) (S)-Hydroxyhexanoyl-CoA <=> 3-Oxohexanoyl-CoA. (S)-Hydroxyhexanoyl-CoA + NAD+ <=> 3-Oxohexanoyl-CoA + NADH + H+ (R04748, EC 1.1.1.35). Catalysed by 3-hydroxyacyl-CoA dehydrogenase / enoyl-CoA hydratase / 3-hydroxybutyryl-CoA epimerase / enoyl-CoA isomerase: fadB.
(24) 3-Oxohexanoyl-CoA <=> Butanoyl-CoA + Acetyl-CoA. Acetyl-CoA + Butanoyl-CoA <=> CoA + 3-Oxohexanoyl-CoA (R01177, EC 2.3.1.9). Catalysed by acetyl-CoA C-acetyltransferase: KDW95_01025, KDW95_01165, KDW95_01185, bktB (KDW95_01260), bktB (KDW95_01500), KDW95_01630, KDW95_05110, bktB (KDW95_05655), KDW95_09555, KDW95_16655.
(25) Butanoyl-CoA <=> Crotonoyl-CoA. Reaction R01175.
(26) Crotonoyl-CoA <=> (S)-3-Hydroxybutanoyl-CoA. (S)-3-Hydroxybutanoyl-CoA <=> Crotonoyl-CoA + H2O (R03026, EC 4.2.1.17). Catalysed by enoyl-CoA hydratase: KDW95_00910, KDW95_19685; 3-hydroxyacyl-CoA dehydrogenase / enoyl-CoA hydratase / 3-hydroxybutyryl-CoA epimerase / enoyl-CoA isomerase: fadB.
(27) (S)-3-Hydroxybutanoyl-CoA <=> Acetoacetyl-CoA. (S)-3-Hydroxybutanoyl-CoA + NAD+ <=> Acetoacetyl-CoA + NADH + H+ (R01975, EC 1.1.1.35). Catalysed by 3-hydroxyacyl-CoA dehydrogenase / enoyl-CoA hydratase / 3-hydroxybutyryl-CoA epimerase / enoyl-CoA isomerase: fadB.
(28) Acetoacetyl-CoA <=> Acetyl-CoA. 2 Acetyl-CoA <=> CoA + Acetoacetyl-CoA (R00238, EC 2.3.1.9). Catalysed by acetyl-CoA C-acetyltransferase: KDW95_01025, KDW95_01165, KDW95_01185, bktB, KDW95_01630, KDW95_05110, KDW95_09555, KDW95_16655.

Fatty acid biosynthesis, initiation (module M00082, complete in this genome)
(1) Acetyl-CoA => Malonyl-CoA. ATP + Acetyl-CoA + HCO3- <=> ADP + Orthophosphate + Malonyl-CoA (R00742, EC 6.4.1.2). Catalysed by acetyl-CoA carboxylase, biotin carboxylase subunit: accC (KDW95_21760); acetyl-CoA carboxylase carboxyl transferase subunit alpha: accA (KDW95_13350); acetyl-CoA carboxylase carboxyl transferase subunit beta: KDW95_06290; acetyl-CoA carboxylase biotin carboxyl carrier protein: KDW95_21765.
(2) Malonyl-CoA => Malonyl-[acyl-carrier protein]. Malonyl-CoA + Acyl-carrier protein <=> CoA + Malonyl-[acyl-carrier protein] (R01626, EC 2.3.1.39). Catalysed by [acyl-carrier-protein] S-malonyltransferase: fabD (KDW95_07685).
(3) From the substrate of step 1: Acetyl-CoA => Acetyl-[acyl-carrier protein]. Reaction R01624.
(4) Acetyl-[acyl-carrier protein] + Malonyl-[acyl-carrier protein] => Acetoacetyl-[acp]. Reaction R04355 (fabB, fabF), as in step 1 of module M00083.
Alternative to steps 3-4: Acetyl-CoA + Malonyl-[acyl-carrier protein] => Acetoacetyl-[acp]. Acetyl-CoA + Malonyl-[acyl-carrier protein] <=> Acetoacetyl-[acp] + CoA + CO2 (R10707, EC 2.3.1.180). Catalysed by acetoacetyl-[acyl-carrier protein] synthase: KDW95_13470.

Further reactions
Hexadecanoic acid => Palmitoyl-CoA. ATP + Hexadecanoic acid + CoA <=> AMP + Palmitoyl-CoA + Diphosphate (R01280, EC 6.2.1.3). Catalysed by long-chain-fatty-acid---CoA ligase: KDW95_12375.
Hexadecanoyl-[acp] => 3-Oxostearoyl-[acp]. Hexadecanoyl-[acp] + Malonyl-[acyl-carrier protein] <=> 3-Oxostearoyl-[acp] + Acyl-carrier protein + CO2 (R07762, EC 2.3.1.179, 2.3.1.41). Catalysed by 3-oxoacyl-[acyl-carrier-protein] synthase I: fabB; 3-oxoacyl-[acyl-carrier-protein] synthase II: fabF.
3-Oxostearoyl-[acp] => (3R)-3-Hydroxyoctadecanoyl-[acyl-carrier protein]. 3-Oxostearoyl-[acp] + NADPH + H+ <=> (3R)-3-Hydroxyoctadecanoyl-[acyl-carrier protein] + NADP+ (R07763, EC 1.1.1.100). Catalysed by 3-oxoacyl-[acyl-carrier protein] reductase: KDW95_00305, KDW95_01175, fabG, KDW95_09510, KDW95_10205, KDW95_14090, KDW95_14130.
(3R)-3-Hydroxyoctadecanoyl-[acyl-carrier protein] => (2E)-Octadecenoyl-[acp]. (3R)-3-Hydroxyoctadecanoyl-[acyl-carrier protein] <=> (2E)-Octadecenoyl-[acp] + H2O (R07764, EC 2.3.1.-, 4.2.1.-). Catalysed by 3-hydroxyacyl-[acyl-carrier-protein] dehydratase: fabZ.
(2E)-Octadecenoyl-[acp] => Octadecanoyl-[acyl-carrier protein]. (2E)-Octadecenoyl-[acp] + NADH + H+ <=> Octadecanoyl-[acyl-carrier protein] + NAD+ (R07765, EC 1.3.1.9). Catalysed by enoyl-[acyl-carrier protein] reductase I: fabI.
Links Stearoyl-CoA and Oleoyl-CoA. Stearoyl-CoA + 2 Ferrocytochrome b5 + Oxygen + 2 H+ <=> Oleoyl-CoA + 2 Ferricytochrome b5 + 2 H2O (R02222, EC 1.14.19.1). Catalysed by stearoyl-CoA desaturase (Delta-9 desaturase): KDW95_00295.

Modules complete in this genome
beta-Oxidation, acyl-CoA synthesis (M00086)
Fatty acid biosynthesis, initiation (M00082)
Fatty acid biosynthesis, elongation (M00083)
beta-Oxidation (M00087)

Related pathways
Citrate cycle (TCA cycle)
